A KEGG organism pathway
Organism: Oceanirhabdus sp. W0125-5 (Prokaryotes > Bacteria > Clostridia > Oceanirhabdus)
Derived from the reference map by orthology, which does not show that the pathway is active here.
Only part of this genome's gene assignments is listed here.

[Reaction sequence 1]
Step 1: L-Glutamate => N-Acetyl-L-glutamate. Acetyl-CoA + L-Glutamate <=> CoA + N-Acetyl-L-glutamate (R00259, EC 2.3.1.1). Catalysed by glutamate N-acetyltransferase / amino-acid N-acetyltransferase: argJ (OW730_18645).
Step 2: N-Acetyl-L-glutamate => N-Acetyl-L-glutamate 5-phosphate. ATP + N-Acetyl-L-glutamate <=> ADP + N-Acetyl-L-glutamate 5-phosphate (R02649, EC 2.7.2.8). Catalysed by acetylglutamate kinase: argB (OW730_18630).
Step 3: N-Acetyl-L-glutamate 5-phosphate => N-Acetyl-L-glutamate 5-semialdehyde. N-Acetyl-L-glutamate 5-semialdehyde + Orthophosphate + NADP+ <=> N-Acetyl-L-glutamate 5-phosphate + NADPH + H+ (R03443, EC 1.2.1.38). Catalysed by N-acetyl-gamma-glutamyl-phosphate reductase: argC (OW730_17815), argC (OW730_18650).
Step 4: N-Acetyl-L-glutamate 5-semialdehyde => N-Acetylornithine. N-Acetylornithine + 2-Oxoglutarate <=> N-Acetyl-L-glutamate 5-semialdehyde + L-Glutamate (R02283, EC 2.6.1.11). Catalysed by acetylornithine/N-succinyldiaminopimelate aminotransferase: OW730_18625.
Step 5: N-Acetylornithine => L-Ornithine. N-Acetylornithine + L-Glutamate <=> L-Ornithine + N-Acetyl-L-glutamate (R02282, EC 2.3.1.35). Catalysed by glutamate N-acetyltransferase / amino-acid N-acetyltransferase: argJ.

[Reaction sequence 2 (genes listed for only part of it)]
Step 1: Oxaloacetate + Acetyl-CoA => Citrate. Reaction R00351.
Step 2: Citrate => Isocitrate. Citrate <=> cis-Aconitate + H2O (R01325, EC 4.2.1.3). Catalysed by aconitate hydratase: OW730_24990. Then: Isocitrate <=> cis-Aconitate + H2O (R01900, EC 4.2.1.3). Catalysed by aconitate hydratase: OW730_24990. Alternatively: Citrate <=> Isocitrate (R01324, EC 4.2.1.3). Catalysed by aconitate hydratase: OW730_24990.
Step 3: Isocitrate => 2-Oxoglutarate. Isocitrate + NAD+ <=> 2-Oxoglutarate + CO2 + NADH + H+ (R00709, EC 1.1.1.41). Catalysed by isocitrate dehydrogenase (NAD+): OW730_24995.

[Reaction sequence 3 (genes listed for only part of it)]
Step 1: Pyruvate + Thiamin diphosphate => 2-(alpha-Hydroxyethyl)thiamine diphosphate. Reaction R00014.
Step 2: 2-(alpha-Hydroxyethyl)thiamine diphosphate + Enzyme N6-(lipoyl)lysine => [Dihydrolipoyllysine-residue acetyltransferase] S-acetyldihydrolipoyllysine + Thiamin diphosphate. Reaction R03270.
Step 3: [Dihydrolipoyllysine-residue acetyltransferase] S-acetyldihydrolipoyllysine => Acetyl-CoA + Enzyme N6-(dihydrolipoyl)lysine. Reaction R02569.
* Alternative to steps 1-3: Pyruvate => Acetyl-CoA. Pyruvate + CoA + NAD+ <=> Acetyl-CoA + CO2 + NADH + H+ (R00209, EC 1.2.1.104). Catalysed by dihydrolipoyl dehydrogenase: lpdA (OW730_22385). Alternatively: 2 Reduced ferredoxin + Acetyl-CoA + CO2 + 2 H+ <=> 2 Oxidized ferredoxin + Pyruvate + CoA (R01196, EC 1.2.7.1, 1.2.7.11). Catalysed by pyruvate ferredoxin oxidoreductase alpha subunit: OW730_13290; pyruvate ferredoxin oxidoreductase beta subunit: OW730_13295; pyruvate ferredoxin oxidoreductase delta subunit: OW730_13285; pyruvate ferredoxin oxidoreductase gamma subunit: OW730_13280; 2-oxoglutarate/2-oxoacid ferredoxin oxidoreductase subunit alpha: OW730_04660; 2-oxoglutarate/2-oxoacid ferredoxin oxidoreductase subunit beta: OW730_04665; pyruvate-ferredoxin/flavodoxin oxidoreductase: nifJ (OW730_17565). Alternatively: Pyruvate + CoA + Oxidized flavodoxin <=> Acetyl-CoA + CO2 + Reduced flavodoxin (R10866, EC 1.2.8.1). Catalysed by pyruvate-ferredoxin/flavodoxin oxidoreductase: nifJ.
Step 4: Enzyme N6-(dihydrolipoyl)lysine => Enzyme N6-(lipoyl)lysine. Enzyme N6-(dihydrolipoyl)lysine + NAD+ <=> Enzyme N6-(lipoyl)lysine + NADH + H+ (R07618, EC 1.8.1.4). Catalysed by dihydrolipoyl dehydrogenase: lpdA.

[Further reactions]
* L-Aspartate => 4-Phospho-L-aspartate. ATP + L-Aspartate <=> ADP + 4-Phospho-L-aspartate (R00480, EC 2.7.2.4). Catalysed by aspartate kinase: dapG (OW730_14180), OW730_14635, OW730_26205.
* 4-Phospho-L-aspartate => L-Aspartate 4-semialdehyde. L-Aspartate 4-semialdehyde + Orthophosphate + NADP+ <=> 4-Phospho-L-aspartate + NADPH + H+ (R02291, EC 1.2.1.11). Catalysed by aspartate-semialdehyde dehydrogenase: asd (OW730_01280), OW730_26195.
* Links 2-Oxoglutarate + L-Phenylalanine and L-Glutamate + Phenylpyruvate. L-Phenylalanine + 2-Oxoglutarate <=> Phenylpyruvate + L-Glutamate (R00694, EC 2.6.1.1). Catalysed by aspartate aminotransferase: OW730_14220, OW730_15575, OW730_25895.
* Links 2-Oxoglutarate + L-Tyrosine and L-Glutamate + 3-(4-Hydroxyphenyl)pyruvate. L-Tyrosine + 2-Oxoglutarate <=> 3-(4-Hydroxyphenyl)pyruvate + L-Glutamate (R00734, EC 2.6.1.1). Catalysed by aspartate aminotransferase: OW730_14220, OW730_15575, OW730_25895.
* 2-Oxoglutarate => Succinyl-CoA. 2 Reduced ferredoxin + Succinyl-CoA + CO2 + 2 H+ <=> 2 Oxidized ferredoxin + 2-Oxoglutarate + CoA (R01197, EC 1.2.7.11, 1.2.7.3). Catalysed by 2-oxoglutarate/2-oxoacid ferredoxin oxidoreductase subunit alpha: OW730_04660; 2-oxoglutarate/2-oxoacid ferredoxin oxidoreductase subunit beta: OW730_04665.
* 2-Oxoglutarate => Succinyl-CoA. 2-Oxoglutarate + CoA + NAD+ <=> Succinyl-CoA + CO2 + NADH + H+ (R08549, EC 1.2.1.105). Catalysed by dihydrolipoyl dehydrogenase: lpdA.
* 2-Oxoadipate => Glutaryl-CoA. 2-Oxoadipate + CoA + NAD+ <=> Glutaryl-CoA + CO2 + NADH + H+ (R01933, EC 1.2.1.-). Catalysed by dihydrolipoyl dehydrogenase: lpdA.
* 2-Oxoadipate <=> L-2-Aminoadipate. L-2-Aminoadipate + 2-Oxoglutarate <=> 2-Oxoadipate + L-Glutamate (R01939, EC 2.6.1.39). Catalysed by 2-aminoadipate transaminase: OW730_15585.
* 3-Methyl-2-oxobutanoic acid => 2-Methylpropanoyl-CoA. 3-Methyl-2-oxobutanoic acid + CoA + NAD+ <=> 2-Methylpropanoyl-CoA + CO2 + NADH + H+ (R01210, EC 1.2.1.25). Catalysed by dihydrolipoyl dehydrogenase: lpdA.
* 2-Oxobutanoate => Propanoyl-CoA. 2 Oxidized ferredoxin + 2-Oxobutanoate + CoA <=> 2 Reduced ferredoxin + Propanoyl-CoA + CO2 + 2 H+ (R01199, EC 1.2.7.1). Catalysed by pyruvate ferredoxin oxidoreductase alpha subunit: OW730_13290; pyruvate ferredoxin oxidoreductase beta subunit: OW730_13295; pyruvate ferredoxin oxidoreductase delta subunit: OW730_13285; pyruvate ferredoxin oxidoreductase gamma subunit: OW730_13280.
* (S)-3-Methyl-2-oxopentanoic acid => (S)-2-Methylbutanoyl-CoA. (S)-3-Methyl-2-oxopentanoic acid + CoA + NAD+ <=> (S)-2-Methylbutanoyl-CoA + CO2 + NADH + H+ (R03171, EC 1.2.1.25). Catalysed by dihydrolipoyl dehydrogenase: lpdA.
* Oxaloacetate <=> L-Aspartate. L-Aspartate + 2-Oxoglutarate <=> Oxaloacetate + L-Glutamate (R00355, EC 2.6.1.1). Catalysed by aspartate aminotransferase: OW730_14220, OW730_15575, OW730_25895.
* 4-Methyl-2-oxopentanoate => 3-Methylbutanoyl-CoA. 4-Methyl-2-oxopentanoate + CoA + NAD+ <=> 3-Methylbutanoyl-CoA + CO2 + NADH + H+ (R01651, EC 1.2.1.25). Catalysed by dihydrolipoyl dehydrogenase: lpdA.
* L-Alanine <=> Pyruvate. L-Alanine + Glyoxylate <=> Pyruvate + Glycine (R00369, EC 2.6.1.-). Catalysed by 2-aminoadipate transaminase: OW730_15585.

The pathway described above: 2-Oxocarboxylic acid metabolism - Oceanirhabdus sp. W0125-5
KEGG pathway ocw01210
Class: Pathway map

[Modules complete in this genome]
* Ornithine biosynthesis, glutamate => ornithine (M00028)
* Citrate cycle, first carbon oxidation, oxaloacetate => 2-oxoglutarate (M00010)
* Pyruvate oxidation, pyruvate => acetyl-CoA (M00307)
